GCA_000011065.1 (dienerlab/2026_strain_course): L-histidine degradation II
Organism: an organism or community that the file does not name
3 reactions and 3 genes.

1. L-histidine ammonia-lyase (urocanate-forming) (rxn00867_c0), EC 4.3.1.3
   L-Histidine -> NH3 + Urocanate  (cytosol)
   Genes: AE015928_1_2743 or AE015928_1_2745

2. 4,5-Dihydro-4-oxo-5-imidazolepropanoate hydro-lyase (rxn02085_c0), EC 4.2.1.49
   H2O + Urocanate -> H+ + 4-Imidazolone-5-propanoate  (cytosol)
   Genes: AE015928_1_2747

3. 4-imidazolone-5-propanoate amidohydrolase (rxn01642_c0), EC 3.5.2.7
   H+ + H2O + 4-Imidazolone-5-propanoate -> N-Formimino-L-glutamate  (cytosol)
   Genes: AE015928_1_2745

Genes: AE015928_1_2743, AE015928_1_2745, AE015928_1_2747